1280954.3 (emmamglass/ProbioticsAndWomensHealth): Fatty Acid Degradation
Organism: Hyphomonas polymorpha PS728
10 reactions and 78 genes.
The model file names no subsystems; reactions are grouped by the subsystem or pathway that their identifiers have in BiGG, VMH, KEGG or MetaCyc, so a group may be only a fragment of its pathway.
The model names genes by KEGG entries, such as reh:H16_B0752. These are probably homologs, not this organism's own genes.

- FAD + Butyryl-CoA <=> FADH2 + Crotonyl-CoA in the cytosol. Butanoyl-CoA:oxygen 2-oxidoreductase (EC 1.3.3.6, 1.3.8.1, 1.3.99.-), encoded by reh:H16_B0752 or bmb:BruAb1_1314 or rpt:Rpal_1908 or pseh:XF36_10180 or hne:HNE_0516 or sphi:TS85_09010 or hne:HNE_2772 or nre:BES08_27325 or fnu:FN1424 or pzu:PHZ_c0388 or rpa:RPA1709 or hne:HNE_0669 or rpa:RPA1710 or pmob:HG718_15385 or hne:HNE_0809 or sjp:SJA_C1-26950 or rme:Rmet_4574 or bxe:Bxe_C0702 or bic:LMTR13_05485 or fre:Franean1_4497 or reh:H16_B0721 or rpa:RPA4798 or pla:Plav_0775 or hne:HNE_0278 or bme:BMEII0495 or hyn:F9K07_22795 or hne:HNE_2690 or sphd:HY78_18400 or hne:HNE_2795 or rpd:RPD_4007 or blas:BSY18_2862 or hne:HNE_2770 or brk:CWS35_35550 or bgq:X265_30600.
- Crotonyl-CoA + H2O <=> (S)-3-Hydroxybutyryl-CoA in the cytosol. Probable Enoyl-Coa Hydratase/Isomerase (EC 4.2.1.-, 4.2.1.17, 4.2.1.55), encoded by hne:HNE_3284 or tgl:HFZ77_14930 or hne:HNE_2777 or roa:Pd630_LPD05674 or hne:HNE_0981 or hne:HNE_0672 or fal:FRAAL4766 or phb:HYN04_06210 or pnp:IJ22_32830 or sch:Sphch_4000 or vap:Vapar_1778 or hne:HNE_0907 or amq:AMETH_3171 or dai:Desaci_2927 or sphg:AZE99_02115 or dex:HWD60_13890 or pla:Plav_3661 or emx:FKV68_02235 or hne:HNE_0957.
- (S)-3-Hydroxybutyryl-CoA <=> (R)-3-Hydroxybutanoyl-CoA in the cytosol. (S)-3-Hydroxybutanoyl-CoA 3-epimerase (EC 5.1.2.3), encoded by hne:HNE_0672.
- NAD + (S)-3-Hydroxybutyryl-CoA <=> NADH + H+ + Acetoacetyl-CoA in the cytosol. Long-Chain-3-Hydroxyacyl-Coa Dehydrogenase (EC 1.1.1.211, 1.1.1.35), encoded by hne:HNE_0672 or cbw:RR42_s3042.
- 2 Acetyl-CoA <=> Acetoacetyl-CoA + CoA in the cytosol. Acetyl-Coa C-Acyltransferase, Putative / 3-Ketoacyl-Coa Thiolase, Putative (EC 2.3.1.9), encoded by cij:WG74_06260 or hne:HNE_0959 or hne:HNE_0984 or hne:HNE_0671 or hne:HNE_2706 or hne:HNE_3065 or hne:HNE_0758 or hne:HNE_3133 or cak:Caul_3239.
- FADH2 + (2E)-Dodecenoyl-CoA => Lauroyl-CoA + FAD in the cytosol. Lauroyl-CoA:(acceptor) 2,3-oxidoreductase (EC 1.3.3.6, 1.3.99.-, 1.3.99.13), encoded by rpt:Rpal_1908 or pseh:XF36_10180 or hne:HNE_0516 or sphi:TS85_09010 or hne:HNE_2772 or nre:BES08_27325 or pzu:PHZ_c0388 or rpa:RPA1709 or hne:HNE_0669 or rpa:RPA1710 or hne:HNE_0809 or sjp:SJA_C1-26950 or rme:Rmet_4574 or bxe:Bxe_C0702 or bic:LMTR13_05485 or fre:Franean1_4497 or reh:H16_B0721 or rpa:RPA4798 or pla:Plav_0775 or hne:HNE_0278 or bme:BMEII0495 or hyn:F9K07_22795 or hne:HNE_2690 or sphd:HY78_18400 or hne:HNE_2795 or rpd:RPD_4007 or blas:BSY18_2862 or hne:HNE_2770 or brk:CWS35_35550 or bgq:X265_30600.
- FADH2 + (2E)-Octenoyl-CoA => Octanoyl-CoA + FAD in the cytosol. Octanoyl-CoA:oxygen 2-oxidoreductase (EC 1.3.3.6, 1.3.99.-, 1.3.99.13), encoded by rpt:Rpal_1908 or pseh:XF36_10180 or hne:HNE_0516 or sphi:TS85_09010 or hne:HNE_2772 or nre:BES08_27325 or pzu:PHZ_c0388 or rpa:RPA1709 or hne:HNE_0669 or rpa:RPA1710 or hne:HNE_0809 or sjp:SJA_C1-26950 or rme:Rmet_4574 or bxe:Bxe_C0702 or bic:LMTR13_05485 or fre:Franean1_4497 or reh:H16_B0721 or rpa:RPA4798 or pla:Plav_0775 or hne:HNE_0278 or bme:BMEII0495 or hyn:F9K07_22795 or hne:HNE_2690 or sphd:HY78_18400 or hne:HNE_2795 or rpd:RPD_4007 or blas:BSY18_2862 or hne:HNE_2770 or brk:CWS35_35550 or bgq:X265_30600.
- FADH2 + (2E)-Decenoyl-CoA => Decanoyl-CoA + FAD in the cytosol. Decanoyl-CoA:(acceptor) 2,3-oxidoreductase (EC 1.3.3.6, 1.3.99.-, 1.3.99.13), encoded by rpt:Rpal_1908 or pseh:XF36_10180 or hne:HNE_0516 or sphi:TS85_09010 or hne:HNE_2772 or nre:BES08_27325 or pzu:PHZ_c0388 or rpa:RPA1709 or hne:HNE_0669 or rpa:RPA1710 or hne:HNE_0809 or sjp:SJA_C1-26950 or rme:Rmet_4574 or bxe:Bxe_C0702 or bic:LMTR13_05485 or fre:Franean1_4497 or reh:H16_B0721 or rpa:RPA4798 or pla:Plav_0775 or hne:HNE_0278 or bme:BMEII0495 or hyn:F9K07_22795 or hne:HNE_2690 or sphd:HY78_18400 or hne:HNE_2795 or rpd:RPD_4007 or blas:BSY18_2862 or hne:HNE_2770 or brk:CWS35_35550 or bgq:X265_30600.
- 1-Alcohol + NAD <=> NADH + H+ + RCHO in the cytosol. primary_alcohol:NAD+ oxidoreductase (EC 1.1.1.1, 1.1.1.71), encoded by brd:JL11_05815 or hne:HNE_0560 or hne:HNE_3486 or bky:D1093_07110 or aamy:GFC30_1926 or bxe:Bxe_C1266 or bals:HWV54_06770 or roy:G3A56_03155 or ara:Arad_2774 or bts:Btus_1061 or trb:HB776_18375 or rhi:NGR_c18040.
- H2O + NAD + RCHO <=> Fatty acid + NADH + 2 H+ in the cytosol. Aldehyde:NAD+ oxidoreductase (EC 1.2.1.3, 1.2.1.5), encoded by lil:LA_0869 or met:M446_3186 or hne:HNE_3109.